One subsystem of Path2Models BMID000000141758, a genome-scale metabolic model of Bradyrhizobium sp. (strain BTAi1 / ATCC BAA-1182): 28 reactions and 87 genes.
The model assigns no subsystems; reactions are grouped by the KEGG pathway of their KEGG reaction, so a group may be only a fragment of its pathway. Arrows are two-way because the pipeline did not curate directions.

- H2O + crotonoyl-CoA(4-) <=> (S)-3-hydroxybutanoyl-CoA(4-) in the intracellular. (S)-3-Hydroxybutanoyl-CoA hydro-lyase (EC 4.2.1.-, 4.2.1.116, 4.2.1.17, 4.2.1.55), encoded by BBta_0817 or BBta_3005 or BBta_3580 or MetaCyc_GJBR_783_MONOMER.
- H(+) + NADH(2-) + acetoacetyl-CoA(4-) <=> (S)-3-hydroxybutanoyl-CoA(4-) + NAD(+) in the intracellular. (S)-3-Hydroxybutanoyl-CoA:NAD+ oxidoreductase (EC 1.1.1.157, 1.1.1.211, 1.1.1.35), encoded by BBta_0817 or BBta_7074 or BBta_1142 or BBta_2678 or BBta_4257.
- CoA + 2-oxoadipate(2-) + NAD(+) <=> NADH(2-) + CO(2) + glutaryl-CoA(5-) in the intracellular. 2-oxoadipate dehydrogenase complex (EC 1.2.1.52, 1.2.4.2, 1.8.1.4, 2.3.1.61), encoded by BBta_0395.
- CO(2) + crotonoyl-CoA(4-) + a reduced electron-transfer flavoprotein <=> Electron-transferring flavoprotein + glutaryl-CoA(5-) in the intracellular. Glutaryl-CoA:(acceptor) 2,3-oxidoreductase (decarboxylating) (EC 1.3.8.6, 1.3.99.7), encoded by BBta_2451.
- H(+) + 3-(indol-3-yl)pyruvate <=> CO(2) + indole-3-acetaldehyde in the intracellular. 3-(indol-3-yl)pyruvate carboxy-lyase [(2-indol-3-yl)acetaldehyde-forming] (EC 4.1.1.43, 4.1.1.74), encoded by BBta_0512 or MetaCyc_GJBR_495_MONOMER.
- dioxygen + L-tryptophan zwitterion <=> CO(2) + H2O + indole-3-acetamide in the intracellular. L-tryptophan:oxygen 2-oxidoreductase (decarboxylating) (EC 1.13.12.3), no gene assigned.
- indole-3-acetamide <=> indole-3-acetonitrile + H2O in the intracellular. Indole-3-acetamide hydro-lyase (EC 4.2.1.84), encoded by BBta_4084 or BBta_4085 or MetaCyc_GJBR_3903_MONOMER or MetaCyc_GJBR_3904_MONOMER.
- H(+) + indole-3-acetonitrile + 2 H2O <=> H(+) + NH4(+) + indole-3-acetate in the intracellular. 3-Indoleacetonitrile aminohydrolase (EC 3.5.5.1), encoded by MetaCyc_GJBR_3051_MONOMER.
- H2O + indole-3-acetaldehyde + NAD(+) <=> 2 H(+) + NADH(2-) + indole-3-acetate in the intracellular. Indole-3-acetaldehyde:NAD+ oxidoreductase (EC 1.2.1.3), encoded by BBta_1249 or BBta_1974 or BBta_2411 or BBta_2831 or BBta_3841 or BBta_6489 or BBta_6715 or BBta_7827 or MetaCyc_GJBR_1204_MONOMER or MetaCyc_GJBR_1891_MONOMER or MetaCyc_GJBR_2305_MONOMER or MetaCyc_GJBR_2796_MONOMER or MetaCyc_GJBR_6223_MONOMER or MetaCyc_GJBR_7503_MONOMER.
- H2O + indole-3-acetamide <=> NH4(+) + indole-3-acetate in the intracellular. Indole-3-acetamide amidohydrolase (EC 3.5.1.4), encoded by BBta_0309 or BBta_1958 or BBta_2081 or BBta_2400 or BBta_2877 or BBta_3796 or BBta_4447 or BBta_5240 or BBta_6296 or BBta_7130 or MetaCyc_GJBR_1832_MONOMER or MetaCyc_GJBR_2296_MONOMER or MetaCyc_GJBR_2850_MONOMER or MetaCyc_GJBR_4590_MONOMER or MetaCyc_GJBR_5876_MONOMER or MetaCyc_GJBR_6900_MONOMER or MetaCyc_GJBR_302_MONOMER or MetaCyc_GJBR_689_MONOMER or MetaCyc_GJBR_692_MONOMER or MetaCyc_GJBR_1877_MONOMER or MetaCyc_GJBR_1994_MONOMER or MetaCyc_GJBR_2445_MONOMER or MetaCyc_GJBR_2734_MONOMER or MetaCyc_GJBR_2791_MONOMER or MetaCyc_GJBR_3621_MONOMER or MetaCyc_GJBR_4243_MONOMER or MetaCyc_GJBR_5018_MONOMER or MetaCyc_GJBR_5038_MONOMER or MetaCyc_GJBR_6036_MONOMER or MetaCyc_GJBR_6843_MONOMER.
- H2O + dioxygen + indole-3-acetaldehyde <=> H(+) + hydrogen peroxide + indole-3-acetate in the intracellular. indole-3-acetaldehyde:oxygen oxidoreductase (EC 1.2.3.7), no gene assigned.
- H2O + 5-hydroxykynurenamine + dioxygen <=> NH4(+) + H2O + hydrogen peroxide + quinoline-4,6-diol in the intracellular. 5-Hydroxykynurenamine:oxygen oxidoreductase(deaminating)(flavin-containing) (EC 1.4.3.4), encoded by BBta_0261 or BBta_2164 or BBta_2728.
- dioxygen + 3-Hydroxykynurenamine <=> NH4(+) + hydrogen peroxide + quinoline-4,8-diol in the intracellular. 3-Hydroxykynurenamine:oxygen oxidoreductase(deaminating)(flavin-containing) (EC 1.4.3.4), encoded by BBta_0261 or BBta_2164 or BBta_2728.
- H(+) + H2O + serotonin + dioxygen <=> H(+) + (5-hydroxyindol-3-yl)acetaldehyde + NH4(+) + hydrogen peroxide in the intracellular. 5-Hydroxytryptamine:oxygen oxidoreductase(deaminating)(flavin-containing) (EC 1.4.3.21, 1.4.3.22, 1.4.3.4), encoded by BBta_0261 or BBta_2164 or BBta_2728 or MetaCyc_GJBR_1073_MONOMER or MetaCyc_GJBR_2074_MONOMER or MetaCyc_GJBR_2597_MONOMER.
- 2 H(+) + NADH(2-) + (5-hydroxyindol-3-yl)acetate <=> (5-hydroxyindol-3-yl)acetaldehyde + H2O + NAD(+) in the intracellular. 5-Hydroxyindoleacetaldehyde:NAD+ oxidoreductase (EC 1.2.1.3), encoded by BBta_1249 or BBta_1974 or BBta_2411 or BBta_2831 or BBta_3841 or BBta_6489 or BBta_6715 or BBta_7827 or MetaCyc_GJBR_1204_MONOMER or MetaCyc_GJBR_1891_MONOMER or MetaCyc_GJBR_2305_MONOMER or MetaCyc_GJBR_2796_MONOMER or MetaCyc_GJBR_6223_MONOMER or MetaCyc_GJBR_7503_MONOMER.
- H(+) + (5-hydroxyindol-3-yl)acetate + hydrogen peroxide <=> (5-hydroxyindol-3-yl)acetaldehyde + H2O + dioxygen in the intracellular. 5-hydroxyindoleacetaldehyde:oxygen oxidoreductase (EC 1.2.3.1), encoded by BBta_1249 or BBta_1974 or BBta_2411 or BBta_2831 or BBta_3841 or BBta_6489 or BBta_6715 or BBta_7827.
- 2 H(+) + 2 hydrogen peroxide + 2 superoxide + Cinnavalininate <=> 2 3-hydroxyanthranilate + 4 dioxygen in the intracellular. R02670 (EC 1.11.1.21, 1.11.1.6), encoded by BBta_6719 or BBta_6389.
- H2O + 3-hydroxy-L-kynurenine zwitterion <=> H(+) + L-alanine zwitterion + 3-hydroxyanthranilate in the intracellular. 3-Hydroxy-L-kynurenine hydrolase (EC 3.7.1.3), encoded by BBta_6512 or MetaCyc_GJBR_6246_MONOMER.
- H(+) + cis,cis-2-amino-3-(3-oxoprop-1-enyl)but-2-enedioate <=> 3-hydroxyanthranilate + dioxygen in the intracellular. 3-Hydroxyanthranilate:oxygen 3,4-oxidoreductase (decyclizing) (EC 1.13.11.6), no gene assigned.
- H2O + an oxidized flavoprotein + 6-hydroxymelatonin <=> melatonin + a reduced flavoprotein + dioxygen in the intracellular. substrate,reduced-flaboprotein:oxygen oxidoreductase (RH-hydroxylating or -epoxidizing) (EC 1.14.14.1), encoded by BBta_0276 or MetaCyc_GJBR_268_MONOMER.
- dioxygen + L-tryptophan zwitterion <=> N-formyl-L-kynurenine zwitterion in the intracellular. L-tryptophan:oxygen 2,3-oxidoreductase (decyclizing) (EC 1.13.11.11, 1.13.11.52), encoded by BBta_6511.
- H(+) + N-formylanthranilate + L-alanine zwitterion <=> N-formyl-L-kynurenine zwitterion + H2O in the intracellular. Formylkynurenine hydrolase (EC 3.7.1.3), encoded by BBta_6512.
- H(+) + H2O + dioxygen + tryptaminium <=> H(+) + NH4(+) + hydrogen peroxide + indole-3-acetaldehyde in the intracellular. Tryptamine:oxygen oxidoreductase(deaminating) (EC 1.4.3.21, 1.4.3.22, 1.4.3.4), encoded by BBta_0261 or BBta_2164 or BBta_2728 or MetaCyc_GJBR_1073_MONOMER or MetaCyc_GJBR_2074_MONOMER or MetaCyc_GJBR_2597_MONOMER.
- H2O + NADP(+) + 3-hydroxy-L-kynurenine zwitterion <=> H(+) + L-kynurenine zwitterion + dioxygen + NADPH in the intracellular. L-Kynurenine,NADPH:oxygen oxidoreductase (3-hydroxylating) (EC 1.14.13.9), no gene assigned.
- H2O + L-kynurenine zwitterion <=> H(+) + anthranilate + L-alanine zwitterion in the intracellular. L-Kynurenine hydrolase (EC 3.7.1.3), encoded by BBta_6512 or MetaCyc_GJBR_6246_MONOMER.
- CoA + acetoacetyl-CoA(4-) <=> 2 acetyl-CoA(4-) in the intracellular. Acetyl-CoA:acetyl-CoA C-acetyltransferase (EC 2.3.1.16, 2.3.1.9), encoded by BBta_0816 or BBta_2746 or BBta_2912 or BBta_3558 or BBta_3575 or BBta_5006 or BBta_5095 or BBta_5147 or BBta_7072 or BBta_7123 or BBta_7614.
- 2-oxoglutarate + L-tryptophan zwitterion <=> 3-(indol-3-yl)pyruvate + L-glutamate in the intracellular. L-Tryptophan:2-oxoglutarate aminotransferase (EC 2.6.1.27), encoded by MetaCyc_GJBR_595_MONOMER or MetaCyc_GJBR_4038_MONOMER.
- H2O + quinolinate(2-) <=> cis,cis-2-amino-3-(3-oxoprop-1-enyl)but-2-enedioate in the intracellular. R04293, no gene assigned.

Genes: BBta_0817, BBta_7074, BBta_1142, BBta_2678, BBta_4257, BBta_3005, BBta_3580, MetaCyc_GJBR_783_MONOMER, BBta_0816, BBta_2746, BBta_2912, BBta_3558, BBta_3575, BBta_5006, BBta_5095, BBta_5147, BBta_7072, BBta_7123, BBta_7614, BBta_2451, BBta_6719, BBta_6389, BBta_0512, MetaCyc_GJBR_495_MONOMER, BBta_0276, MetaCyc_GJBR_268_MONOMER, BBta_0261, BBta_2164, BBta_2728, BBta_0395, BBta_6512, MetaCyc_GJBR_6246_MONOMER, BBta_6511, MetaCyc_GJBR_1073_MONOMER, MetaCyc_GJBR_2074_MONOMER, MetaCyc_GJBR_2597_MONOMER, BBta_1249, BBta_1974, BBta_2411, BBta_2831, BBta_3841, BBta_6489, BBta_6715, BBta_7827, MetaCyc_GJBR_1204_MONOMER, MetaCyc_GJBR_1891_MONOMER, MetaCyc_GJBR_2305_MONOMER, MetaCyc_GJBR_2796_MONOMER, MetaCyc_GJBR_6223_MONOMER, MetaCyc_GJBR_7503_MONOMER, BBta_4084, BBta_4085, MetaCyc_GJBR_3903_MONOMER, MetaCyc_GJBR_3904_MONOMER, BBta_0309, BBta_1958, BBta_2081, BBta_2400, BBta_2877, BBta_3796, BBta_4447, BBta_5240, BBta_6296, BBta_7130, MetaCyc_GJBR_1832_MONOMER, MetaCyc_GJBR_2296_MONOMER, MetaCyc_GJBR_2850_MONOMER, MetaCyc_GJBR_4590_MONOMER, MetaCyc_GJBR_5876_MONOMER, MetaCyc_GJBR_6900_MONOMER, MetaCyc_GJBR_302_MONOMER, MetaCyc_GJBR_689_MONOMER, MetaCyc_GJBR_692_MONOMER, MetaCyc_GJBR_1877_MONOMER, MetaCyc_GJBR_1994_MONOMER, MetaCyc_GJBR_2445_MONOMER, MetaCyc_GJBR_2734_MONOMER, MetaCyc_GJBR_2791_MONOMER, MetaCyc_GJBR_3621_MONOMER, MetaCyc_GJBR_4243_MONOMER, MetaCyc_GJBR_5018_MONOMER, MetaCyc_GJBR_5038_MONOMER, MetaCyc_GJBR_6036_MONOMER, MetaCyc_GJBR_6843_MONOMER, MetaCyc_GJBR_3051_MONOMER, MetaCyc_GJBR_595_MONOMER, MetaCyc_GJBR_4038_MONOMER

Subsystem: Tryptophan metabolism